Pathway: Phosphotransferase system (PTS) - Brucella sp. BO3
KEGG pathway brub02060
Organism: Brucella sp. BO3 (Prokaryotes > Bacteria > Alphaproteobacteria > Brucella)
Genes are placed on KEGG's reference pathway by orthology. The organism may not use every step.
Only part of this genome's gene assignments is listed here.
Class: Environmental Information Processing > Membrane transport

The phosphoenolpyruvate (PEP)-dependent phosphotransferase system (PTS) is a major mechanism used by bacteria for uptake of carbohydrates, particularly hexoses, hexitols, and disaccharides, where the source of energy is from PEP. The PTS consists of two general components, enzyme I (EI) and histidine phosphocarrier protein (HPr), and of membrane-bound sugar specific permeases (enzymes II). Each enzyme II (EII) complex consists of one or two hydrophobic integral membrane domains (domains C and D) and two hydrophilic domains (domains A and B). EII complexes may exist as distinct proteins or as a single multidomain protein. The PTS catalyzes the uptake of carbohydrates and their conversion into their respective phosphoesters during transport. There are four successive phosphoryl transfers in the PTS. Initial autophosphorylation of EI, using PEP as a substrate, is followed by transfer of the phosphoryl group from EI to HPr. EIIA catalyzes the self-phosphoryl transfer from HPr after which the phosphoryl group is transferred to histidine or cysteine residues of EIIB. The sugar is transported through the membrane-bound EIIC and is phosphorylated by the appropriate sugar-specific EIIB.

[Interactions and regulation (reference wiring, genes placed by orthology)]
Nitrogen is linked to ptsN (relation type not given).

[Genes]
ptsN (GRI33_00755): nitrogen PTS system EIIA component [K02806; EC 2.7.1.-]
ptsP (GRI33_09200): phosphotransferase system, enzyme I, PtsP [K08484; EC 2.7.3.9]
